A KEGG organism pathway
Organism: Streptococcus mutans UA159 (serotype c) (Prokaryotes > Bacteria > Bacilli > Streptococcus)
Genes are placed on KEGG's reference pathway by orthology. The organism may not use every step.

Reaction sequence 1:
1. alpha-D-Glucose => alpha-D-Glucose 6-phosphate. ATP + alpha-D-Glucose <=> ADP + alpha-D-Glucose 6-phosphate (R01786, EC 2.7.1.2). Catalysed by glucokinase: glk (SMU_542).
2. alpha-D-Glucose 6-phosphate <=> D-Fructose 6-phosphate (R13199, EC 5.3.1.9). Catalysed by glucose-6-phosphate isomerase: pgi (SMU_307).
3. D-Fructose 6-phosphate => D-Fructose 1,6-bisphosphate. ATP + D-Fructose 6-phosphate <=> ADP + D-Fructose 1,6-bisphosphate (R00756, EC 2.7.1.11). Catalysed by 6-phosphofructokinase 1: pfk (SMU_1191).
4. D-Fructose 1,6-bisphosphate <=> Glycerone phosphate + D-Glyceraldehyde 3-phosphate (R01068, EC 4.1.2.13). Catalysed by fructose-bisphosphate aldolase, class II: fbaA (SMU_99).
5. Glycerone phosphate <=> D-Glyceraldehyde 3-phosphate. D-Glyceraldehyde 3-phosphate <=> Glycerone phosphate (R01015, EC 5.3.1.1). Catalysed by triosephosphate isomerase (TIM): SMU_715.
6. D-Glyceraldehyde 3-phosphate <=> 3-Phospho-D-glyceroyl phosphate. D-Glyceraldehyde 3-phosphate + Orthophosphate + NAD+ <=> 3-Phospho-D-glyceroyl phosphate + NADH + H+ (R01061, EC 1.2.1.12). Catalysed by glyceraldehyde 3-phosphate dehydrogenase (phosphorylating): gapC (SMU_360).
7. 3-Phospho-D-glyceroyl phosphate <=> 3-Phospho-D-glycerate. ATP + 3-Phospho-D-glycerate <=> ADP + 3-Phospho-D-glyceroyl phosphate (R01512, EC 2.7.2.3). Catalysed by phosphoglycerate kinase: pgk (SMU_361).
8. 3-Phospho-D-glycerate <=> 2-Phospho-D-glycerate. 2-Phospho-D-glycerate <=> 3-Phospho-D-glycerate (R01518, EC 5.4.2.11). Catalysed by 2,3-bisphosphoglycerate-dependent phosphoglycerate mutase: pmgY (SMU_596).
9. 2-Phospho-D-glycerate <=> Phosphoenolpyruvate. 2-Phospho-D-glycerate <=> Phosphoenolpyruvate + H2O (R00658, EC 4.2.1.11). Catalysed by enolase 1/2/3: eno (SMU_1247).
10. Phosphoenolpyruvate => Pyruvate. ATP + Pyruvate <=> ADP + Phosphoenolpyruvate (R00200, EC 2.7.1.40). Catalysed by pyruvate kinase: pykF (SMU_1190).

Reaction sequence 2:
1. 3-Phospho-D-glycerate => 3-Phosphonooxypyruvate. 3-Phospho-D-glycerate + NAD+ <=> 3-Phosphonooxypyruvate + NADH + H+ (R01513, EC 1.1.1.95). Catalysed by D-3-phosphoglycerate dehydrogenase / 2-oxoglutarate reductase: serA (SMU_1653).
2. 3-Phosphonooxypyruvate => O-Phospho-L-serine. O-Phospho-L-serine + 2-Oxoglutarate <=> 3-Phosphonooxypyruvate + L-Glutamate (R04173, EC 2.6.1.52). Catalysed by phosphoserine aminotransferase: serC (SMU_1656).
3. O-Phospho-L-serine => L-Serine. O-Phospho-L-serine + H2O <=> L-Serine + Orthophosphate (R00582, EC 3.1.3.3). Catalysed by phosphoserine phosphatase: serB (SMU_1269).

Reaction sequence 3:
1. Oxaloacetate + Acetyl-CoA <=> Citrate. Citrate + CoA <=> Acetyl-CoA + H2O + Oxaloacetate (R00351, EC 2.3.3.1, 2.3.3.5). Catalysed by citrate synthase: citZ (SMU_671).
2. Citrate => Isocitrate. Citrate <=> cis-Aconitate + H2O (R01325, EC 4.2.1.3). Catalysed by aconitate hydratase: citB (SMU_670). Then: Isocitrate <=> cis-Aconitate + H2O (R01900, EC 4.2.1.3). Catalysed by aconitate hydratase: citB. Alternatively: Citrate <=> Isocitrate (R01324, EC 4.2.1.3). Catalysed by aconitate hydratase: citB.
3. Isocitrate => 2-Oxoglutarate. Isocitrate + NADP+ <=> Oxalosuccinate + NADPH + H+ (R01899, EC 1.1.1.42). Catalysed by isocitrate dehydrogenase: idh (SMU_672). Then: Oxalosuccinate <=> 2-Oxoglutarate + CO2 (R00268, EC 1.1.1.42). Catalysed by isocitrate dehydrogenase: idh. Alternatively: Isocitrate + NADP+ <=> 2-Oxoglutarate + CO2 + NADPH + H+ (R00267, EC 1.1.1.42). Catalysed by isocitrate dehydrogenase: idh.

Reaction sequence 4:
1. L-Serine => O-Acetyl-L-serine. L-Serine + Acetyl-CoA <=> O-Acetyl-L-serine + CoA (R00586, EC 2.3.1.30). Catalysed by serine O-acetyltransferase: cysE (SMU_157).
2. O-Acetyl-L-serine + Hydrogen sulfide => L-Cysteine. O-Acetyl-L-serine + Hydrogen sulfide <=> L-Cysteine + Acetate (R00897, EC 2.5.1.47). Catalysed by cysteine synthase: cysK (SMU_496).

Reaction sequence 5:
1. Acetyl-CoA <=> Acetyl phosphate. Acetyl-CoA + Orthophosphate <=> CoA + Acetyl phosphate (R00230, EC 2.3.1.8). Catalysed by phosphate acetyltransferase: SMU_1043c.
2. Acetyl phosphate <=> Acetate. ATP + Acetate <=> ADP + Acetyl phosphate (R00315, EC 2.7.2.1). Catalysed by acetate kinase: ackA (SMU_1978).

Reaction sequence 6 (genes listed for only part of it):
1. CO2 + D-Ribulose 1,5-bisphosphate => 3-Phospho-D-glycerate. Reaction R00024. No gene is listed for this step.
2. 3-Phospho-D-glycerate <=> 3-Phospho-D-glyceroyl phosphate. Reaction R01512 (pgk), as in step 7 of reaction sequence 1.
3. 3-Phospho-D-glyceroyl phosphate <=> D-Glyceraldehyde 3-phosphate. Reaction R01061 (gapC), as in step 6 of reaction sequence 1.
4. D-Glyceraldehyde 3-phosphate <=> Glycerone phosphate. Reaction R01015 (SMU_715), as in step 5 of reaction sequence 1.
5. D-Glyceraldehyde 3-phosphate + Glycerone phosphate <=> D-Fructose 1,6-bisphosphate. Reaction R01068 (fbaA), as in step 4 of reaction sequence 1.
6. D-Fructose 1,6-bisphosphate => D-Fructose 6-phosphate. Reaction R00762. No gene is listed for this step.
7. D-Fructose 6-phosphate + D-Glyceraldehyde 3-phosphate <=> D-Erythrose 4-phosphate + D-Xylulose 5-phosphate (R01067, EC 2.2.1.1). Catalysed by transketolase: tkt (SMU_291).
8. D-Erythrose 4-phosphate + Glycerone phosphate => Sedoheptulose 1,7-bisphosphate. Sedoheptulose 1,7-bisphosphate <=> Glycerone phosphate + D-Erythrose 4-phosphate (R01829, EC 4.1.2.13). Catalysed by fructose-bisphosphate aldolase, class II: fbaA.
9. From the product of step 7: D-Erythrose 4-phosphate + D-Fructose 6-phosphate <=> Sedoheptulose 7-phosphate + D-Glyceraldehyde 3-phosphate. Reaction R08575. No gene is listed for this step.
10. From the product of step 8: Sedoheptulose 1,7-bisphosphate => Sedoheptulose 7-phosphate. Reaction R01845. No gene is listed for this step.
11. Sedoheptulose 7-phosphate + D-Glyceraldehyde 3-phosphate <=> D-Ribose 5-phosphate + D-Xylulose 5-phosphate (R01641, EC 2.2.1.1). Catalysed by transketolase: tkt.
12. D-Ribose 5-phosphate <=> D-Ribulose 5-phosphate (R01056, EC 5.3.1.6). Catalysed by ribose 5-phosphate isomerase A: rpiA (SMU_1234).
13. From the product of step 11: D-Xylulose 5-phosphate <=> D-Ribulose 5-phosphate. D-Ribulose 5-phosphate <=> D-Xylulose 5-phosphate (R01529, EC 5.1.3.1). Catalysed by ribulose-phosphate 3-epimerase: SMU_352.
14. D-Ribulose 5-phosphate => D-Ribulose 1,5-bisphosphate. Reaction R01523. No gene is listed for this step.

Reaction sequence 7 (genes listed for only part of it):
1. Phosphoenolpyruvate => Oxaloacetate. Orthophosphate + Oxaloacetate <=> H2O + Phosphoenolpyruvate + CO2 (R00345, EC 4.1.1.31). Catalysed by phosphoenolpyruvate carboxylase: capP (SMU_712).
2. Oxaloacetate <=> L-Aspartate. Reaction R00355. No gene is listed for this step.
3. L-Aspartate <=> Oxaloacetate. Reaction R00355. No gene is listed for this step.
4. Oxaloacetate => Phosphoenolpyruvate. ATP + Oxaloacetate <=> ADP + Phosphoenolpyruvate + CO2 (R00341, EC 4.1.1.49). Catalysed by phosphoenolpyruvate carboxykinase (ATP): pckA (SMU_1389).

Further reactions:
- Acetyl-CoA => Malonyl-CoA. ATP + Acetyl-CoA + HCO3- <=> ADP + Orthophosphate + Malonyl-CoA (R00742, EC 6.4.1.2). Catalysed by acetyl-CoA carboxylase, biotin carboxylase subunit: accC (SMU_1736); acetyl-CoA carboxylase carboxyl transferase subunit alpha: accA (SMU_1734); acetyl-CoA carboxylase carboxyl transferase subunit beta: accD (SMU_1735); acetyl-CoA carboxylase biotin carboxyl carrier protein: bccP (SMU_1738).
- Glycine => L-Serine. 5,10-Methylenetetrahydrofolate + Glycine + H2O <=> Tetrahydrofolate + L-Serine (R00945, EC 2.1.2.1). Catalysed by glycine hydroxymethyltransferase: glyA (SMU_1082).
- Glycine => Ammonia. Glycine + Tetrahydrofolate + NAD+ <=> 5,10-Methylenetetrahydrofolate + Ammonia + CO2 + NADH + H+ (R01221, EC 1.4.1.27). Catalysed by dihydrolipoyl dehydrogenase: adhD (SMU_130), pdhD (SMU_1424).
- Formate + Tetrahydrofolate => 10-Formyltetrahydrofolate. Tetrahydrofolate + Formate + ATP <=> ADP + Orthophosphate + 10-Formyltetrahydrofolate (R00943, EC 6.3.4.3). Catalysed by formate--tetrahydrofolate ligase: fthS (SMU_1073).
- 10-Formyltetrahydrofolate => 5,10-Methenyltetrahydrofolate. 5,10-Methenyltetrahydrofolate + H2O <=> 10-Formyltetrahydrofolate + H+ (R01655, EC 3.5.4.9). Catalysed by methylenetetrahydrofolate dehydrogenase (NADP+) / methenyltetrahydrofolate cyclohydrolase: folD (SMU_572).
- 5,10-Methenyltetrahydrofolate => 5,10-Methylenetetrahydrofolate. 5,10-Methylenetetrahydrofolate + NADP+ <=> 5,10-Methenyltetrahydrofolate + NADPH (R01220, EC 1.5.1.5). Catalysed by methylenetetrahydrofolate dehydrogenase (NADP+) / methenyltetrahydrofolate cyclohydrolase: folD.
- Dihydrolipoylprotein => Lipoylprotein. Dihydrolipoylprotein + NAD+ <=> Lipoylprotein + NADH + H+ (R03815, EC 1.8.1.4). Catalysed by dihydrolipoyl dehydrogenase: adhD, pdhD.
- D-Ribose 5-phosphate <=> 5-Phospho-alpha-D-ribose 1-diphosphate. ATP + D-Ribose 5-phosphate <=> AMP + 5-Phospho-alpha-D-ribose 1-diphosphate (R01049, EC 2.7.6.1). Catalysed by ribose-phosphate pyrophosphokinase: krpS (SMU_1050), prs (SMU_23).
- (Z)-But-2-ene-1,2,3-tricarboxylate <=> (2S,3R)-3-Hydroxybutane-1,2,3-tricarboxylate. (2S,3R)-3-Hydroxybutane-1,2,3-tricarboxylate <=> (Z)-But-2-ene-1,2,3-tricarboxylate + H2O (R04425, EC 4.2.1.99). Catalysed by aconitate hydratase A / 2-methylisocitrate dehydratase: citB.
- Pyruvate => Acetyl-CoA. Pyruvate + CoA + NAD+ <=> Acetyl-CoA + CO2 + NADH + H+ (R00209, EC 1.2.1.104). Catalysed by pyruvate dehydrogenase E1 component subunit alpha: adhA (SMU_127); pyruvate dehydrogenase E1 component subunit beta: adhB (SMU_128); dihydrolipoyl dehydrogenase: adhD, pdhD; pyruvate dehydrogenase E2 component (dihydrolipoyllysine-residue acetyltransferase): adhC (SMU_129), pdhC (SMU_1421).
- D-Glyceraldehyde 3-phosphate => 3-Phospho-D-glycerate. D-Glyceraldehyde 3-phosphate + NADP+ + H2O <=> 3-Phospho-D-glycerate + NADPH + H+ (R01058, EC 1.2.1.9). Catalysed by glyceraldehyde-3-phosphate dehydrogenase (NADP+): gapN (SMU_676).
- 2-Oxoglutarate => Succinyl-CoA. 2-Oxoglutarate + CoA + NAD+ <=> Succinyl-CoA + CO2 + NADH + H+ (R08549, EC 1.2.1.105). Catalysed by dihydrolipoyl dehydrogenase: adhD, pdhD.
- alpha-D-Glucose 6-phosphate <=> beta-D-Fructose 6-phosphate (R02740, EC 5.3.1.9). Catalysed by glucose-6-phosphate isomerase: pgi.
- L-Serine => Ammonia + Pyruvate. L-Serine <=> Pyruvate + Ammonia (R00220, EC 4.3.1.19). Catalysed by threonine dehydratase: ilvA (SMU_234).
- Ammonia => Carbamoyl phosphate. ATP + Ammonia + HCO3- <=> ADP + Carbamoyl phosphate + H2O (R00150, EC 2.7.2.2). Catalysed by carbamate kinase: arcC (SMU_265).
- Formaldehyde => Formate. S-Formylglutathione + H2O <=> Formate + Glutathione (R00527, EC 3.1.2.12). Catalysed by S-formylglutathione hydrolase: SMU_118c.
- Formaldehyde => Formate. S-(Hydroxymethyl)glutathione + NAD+ <=> S-Formylglutathione + NADH + H+ (R06983, EC 1.1.1.284). Catalysed by S-(hydroxymethyl)glutathione dehydrogenase / alcohol dehydrogenase: adh (SMU_119).

The pathway described above: Carbon metabolism - Streptococcus mutans UA159 (serotype c)
KEGG pathway smu01200
Class: Pathway map

Carbon metabolism is the most basic aspect of life. This map presents an overall view of central carbon metabolism, where the number of carbons is shown for each compound denoted by a circle, excluding a cofactor (CoA, CoM, THF, or THMPT) that is replaced by an asterisk. The map contains carbon utilization pathways of glycolysis (map00010), pentose phosphate pathway (map00030), and citrate cycle (map00020), and six known carbon fixation pathways (map00710 and map00720) as well as some pathways of methane metabolism (map00680). The six carbon fixation pathways are: (1) reductive pentose phosphate cycle (Calvin cycle) in plants and cyanobacteria that perform oxygenic photosynthesis, (2) reductive citrate cycle in photosynthetic green sulfur bacteria and some chemolithoautotrophs, (3) 3-hydroxypropionate bi-cycle in photosynthetic green nonsulfur bacteria, two variants of 4-hydroxybutyrate pathways in Crenarchaeota called (4) hydroxypropionate-hydroxybutyrate cycle and (5) dicarboxylate-hydroxybutyrate cycle, and (6) reductive acetyl-CoA pathway in methanogenic bacteria.

Modules complete in this genome:
- Serine biosynthesis, glycerate-3P => serine (M00020)
- Cysteine biosynthesis, serine => cysteine (M00021)
- Citrate cycle, first carbon oxidation, oxaloacetate => 2-oxoglutarate (M00010)
- Glycolysis, core module involving three-carbon compounds (M00002)
- PRPP biosynthesis, ribose-5P => PRPP (M00005)
- Glycolysis (Embden-Meyerhof pathway), glucose => pyruvate (M00001)
- Phosphate acetyltransferase-acetate kinase pathway, acetyl-CoA => acetate (M00579)
- Pyruvate oxidation, pyruvate => acetyl-CoA (M00307)
